1298595.6 (emmamglass/ProbioticsAndWomensHealth): Valine, leucine and isoleucine degradation
Organism: Veillonella rogosae JCM 15642
13 reactions and 11 genes.
The model file names no subsystems; reactions are grouped by the subsystem or pathway that their identifiers have in BiGG, VMH, KEGG or MetaCyc, so a group may be only a fragment of its pathway.
The model names genes by KEGG entries, such as vdn:NCTC11831_01493. These are probably homologs, not this organism's own genes.

1. (S)-Methylmalonate semialdehyde:NAD+ oxidoreductase, EC 1.2.1.3
   3-Oxo-2-methylpropanoate + H2O + NAD <=> Methylmalonate + NADH + 2 H+  (cytosol)
   Genes: vdn:NCTC11831_01493

2. (R)-Methylmalonyl-Coa Coa-Carbonylmutase, EC 5.4.99.2
   L-methylmalonyl-CoA <=> Succinyl-CoA  (cytosol)
   Genes: vdn:NCTC11831_01924 or vdn:NCTC11831_00627 or vpr:Vpar_1763 or vdn:NCTC11831_00628

3. Valine Transaminase, EC 2.6.1.42, 2.6.1.6
   L-Valine + 2-Oxoglutarate <=> L-Glutamate + 3-Methyl-2-oxobutanoate  (cytosol)
   Genes: vrm:44547418_00754

4. Isoleucine Transaminase, EC 2.6.1.42
   L-Isoleucine + 2-Oxoglutarate <=> L-Glutamate + 3MOP  (cytosol)
   Genes: vrm:44547418_00754

5. BRANCHED-CHAINAMINOTRANSFERLEU-RXN, EC 2.6.1.42, 2.6.1.6, 2.6.1.67
   L-Leucine + 2-Oxoglutarate <=> 4MOP + L-Glutamate  (cytosol)
   Genes: vrm:44547418_00754

6. 3-methyl-2-oxobutanoate dehydrogenase, 4-Methyl-2-oxopentanoate transforming, EC 1.2.4.4
   TPP + H+ + 4MOP <=> 3-Methyl-1-hydroxybutyl-TPP + CO2  (cytosol)
   Genes: sta:STHERM_c19760

7. 3-methyl-2-oxobutanoate dehydrogenase, 3-Methyl-2-oxopentanoate transforming, EC 1.2.4.4
   TPP + H+ + 3MOP <=> 2-Methyl-1-hydroxybutyl-TPP + CO2  (cytosol)
   Genes: sta:STHERM_c19760

8. 3-methyl-2-oxobutanoate dehydrogenase, EC 1.2.4.4
   TPP + H+ + 3-Methyl-2-oxobutanoate <=> CO2 + 2-Methyl-1-hydroxypropyl-TPP  (cytosol)
   Genes: sta:STHERM_c19760

9. 3-methyl-2-oxobutanoate dehydrogenase, 2-Methyl-1-hydroxypropyl-ThPP transforming, EC 1.2.4.4
   2-Methyl-1-hydroxypropyl-TPP + Lipoamide <=> TPP + S-(2-Methylpropionyl)-dihydrolipoamide  (cytosol)
   Genes: sta:STHERM_c19760

10. Isovaleryl-Coa Dehydrogenase, EC 1.3.8.4, 1.3.99.10, 1.3.99.3
   Isovaleryl-CoA + FAD <=> FADH2 + Dimethylacryloyl-CoA  (cytosol)
   Genes: dalk:DSCA_58830

11. Beta-Methylcrotonyl-Coa Carboxylase, EC 6.4.1.4
   Dimethylacryloyl-CoA + ATP + H2CO3 => 3-Methylglutaconyl-CoA + ADP + Phosphate + H+  (cytosol)
   Genes: upv:EJN92_08245

12. Propionyl-Coa Carboxylase, EC 6.4.1.3
   ATP + Propionyl-CoA + H2CO3 => D-methylmalonyl-CoA + ADP + Phosphate + H+  (cytosol)
   Genes: euz:DVS28_a0922

13. Methylmalonyl-Coa Epimerase, EC 5.1.99.1
   L-methylmalonyl-CoA <=> D-methylmalonyl-CoA  (cytosol)
   Genes: vpr:Vpar_1245

Genes: vdn:NCTC11831_01493, vdn:NCTC11831_01924, vdn:NCTC11831_00627, vpr:Vpar_1763, vdn:NCTC11831_00628, vrm:44547418_00754, sta:STHERM_c19760, upv:EJN92_08245, dalk:DSCA_58830, euz:DVS28_a0922, vpr:Vpar_1245